Galactose metabolism in Lactococcus garvieae ATCC 49156
Subsystem of AGORA2 Lactococcus garvieae ATCC 49156, a genome-scale metabolic model of Lactococcus garvieae ATCC 49156, version 2.01. It holds 8 reactions and 7 genes.
Reactions are grouped by the subsystem they have in other AGORA2 strains.

reaction | equation | compartment | EC | gene rule | PMID
2-dehydro-3-deoxy-6-phosphogalactonate aldolase | 2-Dehydro-3-deoxy-D-galactonate 6-phosphate <-> Glyceraldehyde 3-phosphate + Pyruvate | cytoplasm | 4.1.2.21 | g.26658.CDS.1442 | -
Tagatose-bisphosphate aldolase | D-Tagatose 1,6-biphosphate <-> Dihydroxyacetone phosphate + Glyceraldehyde 3-phosphate | cytoplasm | 4.1.2.40 | g.26658.CDS.1735 | -
b-galactosidase | H2O + Lactose -> D-Galactose + D-glucose | cytoplasm | 3.2.1.23 | - | -
Galactokinase | ATP + D-Galactose -> ADP + D-galactopyranose 1-phosphate + H+ | cytoplasm | 2.7.1.6 | g.26658.CDS.1376 | -
Galactose-1-Phosphate Uridylyltransferase | D-galactopyranose 1-phosphate + H+ + UTP <-> Diphosphate + UDP-D-galactose(2-) | cytoplasm | 2.7.7.10, 2.7.7.64 | g.26658.CDS.1527 or g.26658.CDS.1681 | -
UDPglucose 4-Epimerase | UDPglucose <-> UDP-D-galactose(2-) | cytoplasm | 5.1.3.2 | g.26658.CDS.1172 | -
UDPglucose-Hexose-1-Phosphate Uridylyltransferase | D-galactopyranose 1-phosphate + UDPglucose <-> D-Glucose 1-phosphate + UDP-D-galactose(2-) | cytoplasm | 2.7.7.12 | - | -
UTP-Glucose-1-Phosphate Uridylyltransferase | D-Glucose 1-phosphate + H+ + UTP <-> Diphosphate + UDPglucose | cytoplasm | 2.7.7.9 | g.26658.CDS.1104 | -

Genes: g.26658.CDS.1442, g.26658.CDS.1376, g.26658.CDS.1527, g.26658.CDS.1681, g.26658.CDS.1104, g.26658.CDS.1735, g.26658.CDS.1172